Vitamin B12 metabolism in Pseudomonas fluorescens NCIMB 11764
Subsystem of AGORA2 Pseudomonas fluorescens NCIMB 11764, a genome-scale metabolic model of Pseudomonas fluorescens NCIMB 11764, version 2.01. It holds 32 reactions and 32 genes.
Reactions are grouped by the subsystem they have in other AGORA2 strains.

- ATP + Cobinamide + proton <=> Adenosyl cobinamide + triphosphate(5-) in the cytoplasm. Cobinamide adenyltransferase (EC 2.5.1.17), encoded by B723_RS14275. MetaNetX MNXR81868.
- Adenosyl cobinamide + ATP => Adenosyl cobinamide phosphate + ADP + proton in the cytoplasm. Adenosyl cobinamide kinase (EC 2.7.1.156), encoded by B723_RS14305. MetaNetX MNXR81559.
- Adenosyl cobinamide phosphate + GTP + proton => Adenosine-GDP-cobinamide + Diphosphate in the cytoplasm. Adenosyl cobinamide phosphate guanyltransferase (EC 2.7.1.156), encoded by 1221522.3.772_35.peg. MetaNetX MNXR356.
- Adenosine-GDP-cobinamide + N1-(alpha-D-ribosyl)-5,6-dimethylbenzimidazole => Adenosylcobalamin + GMP + proton in the cytoplasm. Adenosylcobalamin 5-phosphate synthase (EC 3.1.3.73), encoded by 1221522.3.769_38.peg. MetaNetX MNXR81563.
- Adenosyl cobinamide + GTP => Adenosyl cobinamide phosphate + GDP + proton in the cytoplasm. Adenosyl cobinamide kinase (GTP) (EC 2.7.1.156), encoded by B723_RS14305. MetaNetX MNXR85460.
- S-Adenosyl-L-methionine + cobalt-precorrin 3 => S-Adenosyl-L-homocysteine + cobalt-precorrin 4 in the cytoplasm. precorrin-3B C17-methyltransferase (EC 2.1.1.131), encoded by 1221522.3.2529_8.peg or 1221522.3.5861_7_8.peg or 1221522.3.5861_7_8.peg. MetaNetX MNXR68567.
- S-Adenosyl-L-methionine + Precorrin 1 <=> S-Adenosyl-L-homocysteine + dihydrosirohydrochlorin in the cytoplasm. S adenosyl L methionine precorrin 1 C methyltransferase, encoded by B723_RS14935 or B723_RS21700 or B723_RS25710. MetaNetX MNXR6043.
- S-Adenosyl-L-methionine + Uroporphyrinogen III <=> S-Adenosyl-L-homocysteine + proton + Precorrin 1 in the cytoplasm. S adenosyl L methionine uroporphyrinogen III C methyltransferase, encoded by B723_RS14935 or B723_RS21700 or B723_RS25710. MetaNetX MNXR5475.
- S-Adenosyl-L-methionine + dihydrosirohydrochlorin => S-Adenosyl-L-homocysteine + proton + Precorrin 3 A in the cytoplasm. precorrin-2 C20-methyltransferase (EC 2.1.1.130), encoded by 1221522.3.5862.peg. MetaNetX MNXR4115.
- proton + 0.5 O2 + Precorrin 3 A => Precorrin 3B in the cytoplasm. Cobalamin biosynthesis protein CobG (EC 1.14.13.83), encoded by 1221522.3.5864_40.peg. MetaNetX MNXR84093.
- S-Adenosyl-L-methionine + Precorrin 3B => S-Adenosyl-L-homocysteine + 3 proton + Precorrin 4 in the cytoplasm. precorrin-3B C17-methyltransferase (EC 2.1.1.131), encoded by 1221522.3.2529_8.peg or 1221522.3.5861_7_8.peg or 1221522.3.5861_7_8.peg. MetaNetX MNXR4114.
- dihydrosirohydrochlorin + Nicotinamide adenine dinucleotide => proton + Nicotinamide adenine dinucleotide - reduced + sirohydrochlorin in the cytoplasm. sirohydrochlorin dehydrogenase (NAD) (EC 1.3.1.76, 2.1.1.107), encoded by 1221522.3.2188_2.peg or 1221522.3.3290_1_2.peg or 1221522.3.3290_1_2.peg. MetaNetX MNXR69898.
- Fe2+ + sirohydrochlorin => 3 proton + Siroheme in the cytoplasm. sirohydrochlorin ferrochelatase (EC 2.1.1.107, 1.3.1.76, 4.99.1.4), encoded by B723_RS25710 or B723_RS21700. MetaNetX MNXR69900.
- S-Adenosyl-L-methionine + Cobalt-precorrin-5b => S-Adenosyl-L-homocysteine + cobalt-precorrin 6 in the cytoplasm. Precorrin-5 C1-methyltransferase, step 2, encoded by 1221522.3.5866_14.peg. MetaNetX MNXR71638.
- cobalt-precorrin 6 + proton + Nicotinamide adenine dinucleotide phosphate - reduced => cobalt-dihydro-precorrin 6 + Nicotinamide adenine dinucleotide phosphate in the cytoplasm. precorrin-6A reductase (EC 1.3.1.54), encoded by 1221522.3.5867_16.peg. MetaNetX MNXR82030.
- 2 S-Adenosyl-L-methionine + cobalt-dihydro-precorrin 6 => 2 S-Adenosyl-L-homocysteine + Carbon dioxide + cobalt-precorrin 8 + proton in the cytoplasm. precorrin-6Y C5,15-methyltransferase (decarboxylating) (EC 2.1.1.132), encoded by 1221522.3.5865_22_18.peg. MetaNetX MNXR71639.
- cobalt-precorrin 8 <=> Cobyrinate in the cytoplasm. precorrin-8X methylmutase (EC 5.4.1.2), encoded by 1221522.3.5863_25.peg. MetaNetX MNXR82041.
- 2 ATP + Cobyrinate + 2 L-glutamine + Water => 2 ADP + Cob(II)yrinate a,c diamide + 2 L-glutamate + proton + Diphosphate in the cytoplasm. Cob(II)yrinate a,c-diamide synthase (glutamine-hydrolysing) (EC 6.3.1.-), encoded by 1221522.3.777_28.peg. MetaNetX MNXR82083.
- 2 Cob(II)yrinate a,c diamide + Nicotinamide adenine dinucleotide - reduced => 2 Cob(I)yrinate a,c diamide + proton + Nicotinamide adenine dinucleotide in the cytoplasm. cob(II)yrinic acid a,c-diamide reductase (EC 1.16.8.1), encoded by B723_RS14285. MetaNetX MNXR71302.
- ATP + Cob(I)yrinate a,c diamide + proton => Adenosyl cobyrinate diamide + triphosphate(5-) in the cytoplasm. cob(I)yrinic acid a,c-diamide adenosyltransferase (EC 2.5.1.17), encoded by 1221522.3.4328_30.peg or 1221522.3.778_29.peg. MetaNetX MNXR82082.
- Adenosyl cobyrinate diamide + 4 ATP + 4 L-glutamine + 4 Water => adenosyl-cobyric acid + 4 ADP + 4 L-glutamate + 4 proton + 4 hydrogenphosphate in the cytoplasm. adenosylcobyric acid synthase (glutamine-hydrolysing) (EC 6.3.5.10), encoded by 1221522.3.773.peg. MetaNetX MNXR81554.
- adenosyl-cobyric acid + D-1-Aminopropan-2-ol O-phosphate + ATP => Adenosyl cobinamide phosphate + ADP + proton + hydrogenphosphate in the cytoplasm. adenosylcobinamide-phosphate synthase (EC 6.3.1.10), encoded by 1221522.3.775_33.peg. MetaNetX MNXR469.
- 2 S-Adenosyl-L-methionine + Coproporphyrinogen III => 2 Carbon dioxide + 2 5-Deoxyadenosine + 2 L-methionine + Protoporphyrinogen IX in the cytoplasm. Oxygen Independent coproporphyrinogen-III oxidase (EC 1.3.99.22), encoded by B723_RS21745 or B723_RS15245 or B723_RS21750. MetaNetX MNXR1273.
- 3 Fumarate + Protoporphyrinogen IX => Protoporphyrin + 3 Succinate in the cytoplasm. protoporphyrinogen oxidase (anaerobic) (EC 1.3.3.4), no gene assigned. MetaNetX MNXR69778.
- S-Adenosyl-L-methionine + Water + Precorrin 5 => Acetate + S-Adenosyl-L-homocysteine + proton + Precorrin 6A in the cytoplasm. Precorrin 5 <=> Precorrin 6X (EC 2.1.1.152), encoded by 1221522.3.1596.peg. MetaNetX MNXR4564.
- proton + Nicotinamide adenine dinucleotide phosphate - reduced + Precorrin 6A => Nicotinamide adenine dinucleotide phosphate + Precorrin 6B in the cytoplasm. precorrin-6A reductase (EC 1.3.1.54), encoded by 1221522.3.5867_16.peg. MetaNetX MNXR83575.
- 2 S-Adenosyl-L-methionine + Precorrin 6B => 2 S-Adenosyl-L-homocysteine + Carbon dioxide + 2 proton + Precorrin 8 in the cytoplasm. precorrin-6Y C5,15-methyltransferase (decarboxylating) (EC 2.1.1.132), encoded by 1221522.3.5865_22_18.peg. MetaNetX MNXR82040.
- proton + Precorrin 8 => Hydrogenobyrinate in the cytoplasm. precorrin-8X methylmutase (EC 5.4.1.2), encoded by 1221522.3.5863_25.peg. MetaNetX MNXR83577.
- 2 ATP + 2 L-glutamine + Water + Hydrogenobyrinate => 2 ADP + 2 L-glutamate + proton + Hydrogenobyrinate a,c diamide + Diphosphate in the cytoplasm. Hydrogenobyrinate  <=> Hydrogenobyrinate a,c diamide (EC 6.3.5.9, 6.3.5.11), encoded by 1221522.3.777_28.peg. MetaNetX MNXR69835.
- ATP + Co2+ + Water + Hydrogenobyrinate a,c diamide => ADP + Cob(II)yrinate a,c diamide + 3 proton + hydrogenphosphate in the cytoplasm. cobaltochelatase (EC 6.6.1.2), encoded by 1221522.3.2533_49.peg or 1221522.3.2541_48.peg or 1221522.3.2542_47.peg. MetaNetX MNXR82024.
- N1-(5-Phospho-alpha-D-ribosyl)-5,6-dimethylbenzimidazole + Water => hydrogenphosphate + N1-(alpha-D-ribosyl)-5,6-dimethylbenzimidazole in the cytoplasm. alpha-ribazole 5-phosphate phosphatase (EC 3.1.3.-), encoded by B723_RS14315. MetaNetX MNXR4671.
- proton + L-Threonine O-3-phosphate => D-1-Aminopropan-2-ol O-phosphate + Carbon dioxide in the cytoplasm. threonine-phosphate decarboxylase (EC 4.1.1.81), encoded by 1221522.3.774.peg. MetaNetX MNXR5061.

Genes: 1221522.3.772_35.peg, 1221522.3.775_33.peg, 1221522.3.773.peg, B723_RS14305, 1221522.3.769_38.peg, B723_RS14275, 1221522.3.2533_49.peg, 1221522.3.2541_48.peg, 1221522.3.2542_47.peg, 1221522.3.2529_8.peg, 1221522.3.5861_7_8.peg, 1221522.3.5866_14.peg, 1221522.3.5865_22_18.peg, 1221522.3.5867_16.peg, 1221522.3.5863_25.peg, B723_RS21745, B723_RS15245, B723_RS21750, 1221522.3.4328_30.peg, 1221522.3.778_29.peg, B723_RS14285, 1221522.3.777_28.peg, B723_RS14935, B723_RS21700, B723_RS25710, 1221522.3.5862.peg, 1221522.3.5864_40.peg, 1221522.3.1596.peg, B723_RS14315, 1221522.3.2188_2.peg, 1221522.3.3290_1_2.peg, 1221522.3.774.peg